sucrose synthesis, sucrose degradation, gluconeogenesis in Arabidopsis thaliana
Subsystem of ArabidopsisCoreModel (emilpaulitz/PCM), a genome-scale metabolic model of Arabidopsis thaliana. It holds 6 reactions and 2 genes.

1. G6P isomerase (arm) (arm_PGI_c)
   D-Fructose 6-phosphate => pmet_PGI  (cytosol)
   Genes: PGI1 or AT5G42740

2. G6P isomerase (No1) (PGI_cNo1)
   1.0979e-06 prot_Q8H103 + pmet_PGI => D-Glucose 6-phosphate  (cytosol)
   Genes: PGI1

3. G6P isomerase (reversible) (arm) (arm_PGI_c_REV)
   D-Glucose 6-phosphate => pmet_PGI_c_REV  (cytosol)
   Genes: PGI1 or AT5G42740

4. G6P isomerase (reversible) (No1) (PGI_c_REVNo1)
   1.0979e-06 prot_Q8H103 + pmet_PGI_c_REV => D-Fructose 6-phosphate  (cytosol)
   Genes: PGI1

5. G6P isomerase (reversible) (No2) (PGI_c_REVNo2)
   2.7778e-07 prot_P34795 + pmet_PGI_c_REV => D-Fructose 6-phosphate  (cytosol)
   Genes: AT5G42740

6. G6P isomerase (No2) (PGI_cNo2)
   pmet_PGI + 4.2735e-07 prot_P34795 => D-Glucose 6-phosphate  (cytosol)
   Genes: AT5G42740